A KEGG organism pathway
Organism: Leptosomus discolor (cuckoo roller) (Eukaryotes > Animals > Birds > other Telluraves)
Derived from the reference map by orthology, which does not show that the pathway is active here.

## Reaction sequence 1
(1) Glycerone phosphate <=> D-Glyceraldehyde 3-phosphate. D-Glyceraldehyde 3-phosphate <=> Glycerone phosphate (R01015, EC 5.3.1.1). Catalysed by triosephosphate isomerase (TIM): TPI1 (104341380).
(2) D-Glyceraldehyde 3-phosphate <=> 3-Phospho-D-glyceroyl phosphate. D-Glyceraldehyde 3-phosphate + Orthophosphate + NAD+ <=> 3-Phospho-D-glyceroyl phosphate + NADH + H+ (R01061, EC 1.2.1.12). Catalysed by glyceraldehyde 3-phosphate dehydrogenase (phosphorylating): GAPDH (104345675).
(3) 3-Phospho-D-glyceroyl phosphate <=> 3-Phospho-D-glycerate. ATP + 3-Phospho-D-glycerate <=> ADP + 3-Phospho-D-glyceroyl phosphate (R01512, EC 2.7.2.3). Catalysed by phosphoglycerate kinase: PGK1 (104348849).
(4) 3-Phospho-D-glycerate <=> 2-Phospho-D-glycerate. 2-Phospho-D-glycerate <=> 3-Phospho-D-glycerate (R01518, EC 5.4.2.11). Catalysed by 2,3-bisphosphoglycerate-dependent phosphoglycerate mutase: PGAM1 (104347839).
(5) 2-Phospho-D-glycerate <=> Phosphoenolpyruvate. 2-Phospho-D-glycerate <=> Phosphoenolpyruvate + H2O (R00658, EC 4.2.1.11). Catalysed by enolase 1/2/3: ENO1 (104343351), ENO2 (104353948); enolase 4: ENO4 (104348602).
(6) Phosphoenolpyruvate => Pyruvate. ATP + Pyruvate <=> ADP + Phosphoenolpyruvate (R00200, EC 2.7.1.40). Catalysed by pyruvate kinase: PKM (104351421).

## Reaction sequence 2
(1) D-Fructose 6-phosphate + D-Glyceraldehyde 3-phosphate <=> D-Erythrose 4-phosphate + D-Xylulose 5-phosphate (R01067, EC 2.2.1.1). Catalysed by transketolase: TKT (104349420).
(2) D-Erythrose 4-phosphate + D-Fructose 6-phosphate <=> Sedoheptulose 7-phosphate + D-Glyceraldehyde 3-phosphate. Sedoheptulose 7-phosphate + D-Glyceraldehyde 3-phosphate <=> D-Erythrose 4-phosphate + D-Fructose 6-phosphate (R08575, EC 2.2.1.2). Catalysed by transaldolase: TALDO1 (104345652).
(3) Sedoheptulose 7-phosphate + D-Glyceraldehyde 3-phosphate <=> D-Ribose 5-phosphate + D-Xylulose 5-phosphate (R01641, EC 2.2.1.1). Catalysed by transketolase: TKT.
(4) D-Xylulose 5-phosphate <=> D-Ribulose 5-phosphate. D-Ribulose 5-phosphate <=> D-Xylulose 5-phosphate (R01529, EC 5.1.3.1). Catalysed by ribulose-phosphate 3-epimerase: RPE (104346451).
(5) D-Ribulose 5-phosphate <=> D-Ribose 5-phosphate. D-Ribose 5-phosphate <=> D-Ribulose 5-phosphate (R01056, EC 5.3.1.6). Catalysed by ribose 5-phosphate isomerase A: RPIA (104351618).

## Reaction sequence 3
(1) 3-Phospho-D-glycerate <=> 3-Phosphonooxypyruvate. 3-Phospho-D-glycerate + NAD+ <=> 3-Phosphonooxypyruvate + NADH + H+ (R01513, EC 1.1.1.95). Catalysed by D-3-phosphoglycerate dehydrogenase / 2-oxoglutarate reductase: PHGDH (104349924).
(2) 3-Phosphonooxypyruvate <=> O-Phospho-L-serine. O-Phospho-L-serine + 2-Oxoglutarate <=> 3-Phosphonooxypyruvate + L-Glutamate (R04173, EC 2.6.1.52). Catalysed by phosphoserine aminotransferase: PSAT1 (104342593).
(3) O-Phospho-L-serine => L-Serine. O-Phospho-L-serine + H2O <=> L-Serine + Orthophosphate (R00582, EC 3.1.3.3). Catalysed by phosphoserine phosphatase: PSPH (104351414).

## Reaction sequence 4
(1) L-Glutamate => L-Glutamyl 5-phosphate. ATP + L-Glutamate <=> ADP + L-Glutamyl 5-phosphate (R00239, EC 2.7.2.11). Catalysed by delta-1-pyrroline-5-carboxylate synthetase: ALDH18A1 (104348427).
(2) L-Glutamyl 5-phosphate => L-Glutamate 5-semialdehyde. L-Glutamate 5-semialdehyde + Orthophosphate + NADP+ <=> L-Glutamyl 5-phosphate + NADPH + H+ (R03313, EC 1.2.1.41). Catalysed by delta-1-pyrroline-5-carboxylate synthetase: ALDH18A1.
(3) L-Glutamate 5-semialdehyde => (S)-1-Pyrroline-5-carboxylate. L-Glutamate 5-semialdehyde <=> (S)-1-Pyrroline-5-carboxylate + H2O (R03314). Non-enzymatic.
(4) (S)-1-Pyrroline-5-carboxylate => L-Proline. L-Proline + NADP+ <=> (S)-1-Pyrroline-5-carboxylate + NADPH + H+ (R01251, EC 1.5.1.2). Catalysed by pyrroline-5-carboxylate reductase: PYCR1 (104340817), PYCR3 (104353372).

## Reaction sequence 5
(1) L-Serine + L-Homocysteine => L-Cystathionine. L-Serine + L-Homocysteine <=> L-Cystathionine + H2O (R01290, EC 4.2.1.22). Catalysed by cystathionine beta-synthase: CBS (104351141), 104351143.
(2) L-Cystathionine => L-Cysteine. L-Cystathionine + H2O <=> L-Cysteine + Ammonia + 2-Oxobutanoate (R01001, EC 4.4.1.1). Catalysed by cystathionine gamma-lyase: CTH (104345546).

## Reaction sequence 6 (genes listed for only part of it)
(1) Ammonia => Carbamoyl phosphate. 2 ATP + Ammonia + CO2 + H2O <=> 2 ADP + Orthophosphate + Carbamoyl phosphate (R00149, EC 6.3.4.16). Catalysed by carbamoyl-phosphate synthase (ammonia): CPS1 (104350520).
(2) Carbamoyl phosphate + L-Ornithine => L-Citrulline. Carbamoyl phosphate + L-Ornithine <=> Orthophosphate + L-Citrulline (R01398, EC 2.1.3.3). Catalysed by ornithine carbamoyltransferase: OTC (104351639).
(3) L-Citrulline + L-Aspartate => N-(L-Arginino)succinate. Reaction R01954. No gene is listed for this step.
(4) N-(L-Arginino)succinate => L-Arginine + Fumarate. Reaction R01086. No gene is listed for this step.
(5) L-Arginine => L-Ornithine + Urea. L-Arginine + H2O <=> L-Ornithine + Urea (R00551, EC 3.5.3.1). Catalysed by arginase: ARG2 (104342765).

## Reaction sequence 7 (genes listed for only part of it)
(1) Oxaloacetate + Acetyl-CoA => Citrate. Reaction R00351. No gene is listed for this step.
(2) Citrate => Isocitrate. Citrate <=> cis-Aconitate + H2O (R01325, EC 4.2.1.3). Catalysed by aconitate hydratase: ACO1 (104344211), ACO2 (104348883). Then: Isocitrate <=> cis-Aconitate + H2O (R01900, EC 4.2.1.3). Catalysed by aconitate hydratase: ACO1, ACO2. Alternatively: Citrate <=> Isocitrate (R01324, EC 4.2.1.3). Catalysed by aconitate hydratase: ACO1, ACO2.
(3) Isocitrate => 2-Oxoglutarate. Isocitrate + NADP+ <=> Oxalosuccinate + NADPH + H+ (R01899, EC 1.1.1.42). Catalysed by isocitrate dehydrogenase: IDH1 (104345801). Then: Oxalosuccinate <=> 2-Oxoglutarate + CO2 (R00268, EC 1.1.1.42). Catalysed by isocitrate dehydrogenase: IDH1. Alternatively: Isocitrate + NADP+ <=> 2-Oxoglutarate + CO2 + NADPH + H+ (R00267, EC 1.1.1.42). Catalysed by isocitrate dehydrogenase: IDH1. Alternatively: Isocitrate + NAD+ <=> 2-Oxoglutarate + CO2 + NADH + H+ (R00709, EC 1.1.1.41). Catalysed by isocitrate dehydrogenase (NAD+): IDH3A (104354653).

## Further reactions
3-Methyl-2-oxobutanoic acid <=> L-Valine. L-Valine + 2-Oxoglutarate <=> 3-Methyl-2-oxobutanoic acid + L-Glutamate (R01214, EC 2.6.1.42). Catalysed by branched-chain amino acid aminotransferase: BCAT1 (104351859).
(S)-3-Methyl-2-oxopentanoic acid <=> L-Isoleucine. L-Isoleucine + 2-Oxoglutarate <=> (S)-3-Methyl-2-oxopentanoic acid + L-Glutamate (R02199, EC 2.6.1.42). Catalysed by branched-chain amino acid aminotransferase: BCAT1.
L-Homocysteine => L-Methionine. 5-Methyltetrahydrofolate + L-Homocysteine <=> Tetrahydrofolate + L-Methionine (R00946, EC 2.1.1.13). Catalysed by 5-methyltetrahydrofolate--homocysteine methyltransferase: MTR (104347581).
L-Threonine => 2-Oxobutanoate. L-Threonine <=> 2-Oxobutanoate + Ammonia (R00996, EC 4.3.1.19). Catalysed by threonine dehydratase: 104348853.
L-Methionine => S-Adenosyl-L-methionine. Orthophosphate + Diphosphate + S-Adenosyl-L-methionine <=> ATP + L-Methionine + H2O (R00177, EC 2.5.1.6). Catalysed by S-adenosylmethionine synthetase: MAT2B (104348743), MAT1A (104352509).
N-Acetylornithine => L-Ornithine. N-Acetylornithine + H2O <=> Acetate + L-Ornithine (R00669, EC 3.5.1.14). Catalysed by aminoacylase: ACY1 (104346085).
D-Fructose 6-phosphate <=> D-Fructose 1,6-bisphosphate. ATP + D-Fructose 6-phosphate <=> ADP + D-Fructose 1,6-bisphosphate (R00756, EC 2.7.1.11). Catalysed by 6-phosphofructokinase 1: PFKL (104345750), PFKP (104346550).
D-Fructose 1,6-bisphosphate <=> D-Glyceraldehyde 3-phosphate. D-Fructose 1,6-bisphosphate <=> Glycerone phosphate + D-Glyceraldehyde 3-phosphate (R01068, EC 4.1.2.13). Catalysed by fructose-bisphosphate aldolase, class I: ALDOB (104346695), ALDOC (104348219).
Phenylpyruvate => L-Phenylalanine. L-Phenylalanine + 2-Oxoglutarate <=> Phenylpyruvate + L-Glutamate (R00694, EC 2.6.1.1). Catalysed by aspartate aminotransferase, cytoplasmic: GOT1 (104352044); aspartate aminotransferase, mitochondrial: GOT2 (104353536).
3-(4-Hydroxyphenyl)pyruvate => L-Tyrosine. L-Tyrosine + 2-Oxoglutarate <=> 3-(4-Hydroxyphenyl)pyruvate + L-Glutamate (R00734, EC 2.6.1.1). Catalysed by aspartate aminotransferase, cytoplasmic: GOT1; aspartate aminotransferase, mitochondrial: GOT2.
D-Ribose 5-phosphate => 5-Phospho-alpha-D-ribose 1-diphosphate. ATP + D-Ribose 5-phosphate <=> AMP + 5-Phospho-alpha-D-ribose 1-diphosphate (R01049, EC 2.7.6.1). Catalysed by ribose-phosphate pyrophosphokinase: PRPS2 (104341542).
L-Aspartate <=> Oxaloacetate. L-Aspartate + 2-Oxoglutarate <=> Oxaloacetate + L-Glutamate (R00355, EC 2.6.1.1). Catalysed by aspartate aminotransferase, cytoplasmic: GOT1; aspartate aminotransferase, mitochondrial: GOT2.
L-Aspartate => L-Asparagine. ATP + L-Aspartate + L-Glutamine + H2O <=> AMP + Diphosphate + L-Asparagine + L-Glutamate (R00578, EC 6.3.5.4). Catalysed by asparagine synthase (glutamine-hydrolysing): ASNS (104347964).
L-Glutamate => L-Glutamine. ATP + L-Glutamate + Ammonia <=> ADP + Orthophosphate + L-Glutamine (R00253, EC 6.3.1.2). Catalysed by glutamine synthetase: 104340818, GLUL (104350500).
Glycine <=> L-Serine. 5,10-Methylenetetrahydrofolate + Glycine + H2O <=> Tetrahydrofolate + L-Serine (R00945, EC 2.1.2.1). Catalysed by glycine hydroxymethyltransferase: SHMT2 (104340233), SHMT1 (104354233).
L-Serine => Pyruvate. L-Serine <=> Pyruvate + Ammonia (R00220, EC 4.3.1.19). Catalysed by threonine dehydratase: 104348853.
2-Oxoglutarate <=> L-Glutamate. L-Alanine + 2-Oxoglutarate <=> Pyruvate + L-Glutamate (R00258, EC 2.6.1.2). Catalysed by alanine transaminase: GPT2 (104355065).
(S)-1-Pyrroline-5-carboxylate => L-Proline. L-Proline + NAD+ <=> (S)-1-Pyrroline-5-carboxylate + NADH + H+ (R01248, EC 1.5.1.2). Catalysed by pyrroline-5-carboxylate reductase: PYCR1, PYCR3.
L-Phenylalanine => L-Tyrosine. Tetrahydrobiopterin + L-Phenylalanine + Oxygen <=> Dihydrobiopterin + L-Tyrosine + H2O (R01795, EC 1.14.16.1). Catalysed by phenylalanine-4-hydroxylase: PAH (104353029).
L-Leucine <=> 4-Methyl-2-oxopentanoate. L-Leucine + 2-Oxoglutarate <=> 4-Methyl-2-oxopentanoate + L-Glutamate (R01090, EC 2.6.1.42). Catalysed by branched-chain amino acid aminotransferase: BCAT1.

This pathway is Biosynthesis of amino acids - Leptosomus discolor (cuckoo roller).
KEGG pathway ldi01230
Class: Pathway map

This map presents a modular architecture of the biosynthesis pathways of twenty amino acids, which may be viewed as consisting of the core part and its extensions. The core part is the KEGG module for conversion of three-carbon compounds from glyceraldehyde-3P to pyruvate, together with the pathways around serine and glycine. This KEGG module is the most conserved one in the KEGG MODULE database and is found in almost all the completely sequenced genomes. The extensions are the pathways containing the reaction modules RM001, RM033, RM032, and RM002 for biosynthesis of branched-chain amino acids (left) and basic amino acids (bottom), and the pathways for biosynthesis of histidine and aromatic amino acids (top right). It is interesting to note that the so-called essential amino acids that cannot be synthesized in human and other organisms generally appear in these extensions. Furthermore, the bottom extension of basic amino acids appears to be most divergent containing multiple pathways for lysine biosynthesis and multiple gene sets for arginine biosynthesis.

## Modules complete in this genome
Serine biosynthesis, glycerate-3P => serine (M00020)
Cysteine biosynthesis, homocysteine + serine => cysteine (M00338)
Glycolysis, core module involving three-carbon compounds (M00002)
PRPP biosynthesis, ribose-5P => PRPP (M00005)
Pentose phosphate pathway, non-oxidative phase, fructose-6P => ribose-5P (M00007)
Proline biosynthesis, glutamate => proline (M00015)
